A KEGG organism pathway
Organism: Francisella philomiragia O#319-067 (Prokaryotes > Bacteria > other Gammaproteobacteria > Francisella)
Genes are placed on KEGG's reference pathway by orthology. The organism may not use every step.

[Reaction sequence 1]
1. Phosphatidate => CDP-diacylglycerol. CTP + Phosphatidate <=> Diphosphate + CDP-diacylglycerol (R01799, EC 2.7.7.41). Catalysed by phosphatidate cytidylyltransferase: KU46_760.
2. CDP-diacylglycerol => Phosphatidylserine. CDP-diacylglycerol + L-Serine <=> CMP + Phosphatidylserine (R01800, EC 2.7.8.8). Catalysed by CDP-diacylglycerol---serine O-phosphatidyltransferase: KU46_887.
3. Phosphatidylserine => Phosphatidylethanolamine. Phosphatidylserine <=> Phosphatidylethanolamine + CO2 (R02055, EC 4.1.1.65). Catalysed by phosphatidylserine decarboxylase: psd (KU46_1005).

[Further reactions]
- 1,2-Diacyl-sn-glycerol => Phosphatidate. ATP + 1,2-Diacyl-sn-glycerol <=> ADP + Phosphatidate (R02240, EC 2.7.1.107). Catalysed by diacylglycerol kinase (ATP): KU46_604.
- Phosphatidylcholine => Choline phosphate + 1,2-Diacyl-sn-glycerol. Phosphatidylcholine + H2O <=> 1,2-Diacyl-sn-glycerol + Choline phosphate (R01312, EC 3.1.4.3). Catalysed by phospholipase C: KU46_606.
- sn-Glycero-3-phosphocholine => sn-Glycerol 3-phosphate + Choline. sn-Glycero-3-phosphocholine + H2O <=> Choline + sn-Glycerol 3-phosphate (R01030, EC 3.1.4.46). Catalysed by glycerophosphoryl diester phosphodiesterase: KU46_1178, KU46_1810.
- sn-Glycerol 3-phosphate <=> Glycerone phosphate. sn-Glycerol 3-phosphate + NAD+ <=> Glycerone phosphate + NADH + H+ (R00842, EC 1.1.1.94). Catalysed by glycerol-3-phosphate dehydrogenase (NAD(P)+): KU46_922.
- 1-Acyl-sn-glycerol 3-phosphate => Phosphatidate. Phosphatidate + CoA <=> 1-Acyl-sn-glycerol 3-phosphate + Acyl-CoA (R02241, EC 2.3.1.51). Catalysed by 1-acyl-sn-glycerol-3-phosphate acyltransferase: KU46_475, KU46_476.
- sn-Glycerol 3-phosphate <=> Glycerone phosphate. sn-Glycerol 3-phosphate + NADP+ <=> Glycerone phosphate + NADPH + H+ (R00844, EC 1.1.1.94). Catalysed by glycerol-3-phosphate dehydrogenase (NAD(P)+): KU46_922.
- sn-Glycerol 3-phosphate <=> Glycerone phosphate. sn-Glycerol 3-phosphate + FAD <=> Glycerone phosphate + FADH2 (R00848, EC 1.1.5.3). Catalysed by glycerol-3-phosphate dehydrogenase: KU46_289.
- sn-Glycerol 3-phosphate => CDP-glycerol. CTP + sn-Glycerol 3-phosphate <=> Diphosphate + CDP-glycerol (R00856, EC 2.7.7.39). Catalysed by glycerol-3-phosphate cytidylyltransferase: KU46_1835.
- sn-Glycerol 3-phosphate => 1-Acyl-sn-glycerol 3-phosphate. Acyl phosphate + sn-Glycerol 3-phosphate <=> 1-Acyl-sn-glycerol 3-phosphate + Orthophosphate (R12241, EC 2.3.1.275). Catalysed by acyl phosphate:glycerol-3-phosphate acyltransferase: plsY (KU46_1800).
- Phosphatidylethanolamine => Ethanolamine phosphate + 1,2-Diacyl-sn-glycerol. Phosphatidylethanolamine + H2O <=> 1,2-Diacyl-sn-glycerol + Ethanolamine phosphate (R02052, EC 3.1.4.3). Catalysed by phospholipase C: KU46_606.
- sn-Glycero-3-phosphoethanolamine => Ethanolamine + sn-Glycerol 3-phosphate. sn-Glycero-3-phosphoethanolamine + H2O <=> Ethanolamine + sn-Glycerol 3-phosphate (R01470, EC 3.1.4.46). Catalysed by glycerophosphoryl diester phosphodiesterase: KU46_1178, KU46_1810.
- CDP-diacylglycerol => Phosphatidylglycerophosphate. CDP-diacylglycerol + sn-Glycerol 3-phosphate <=> CMP + Phosphatidylglycerophosphate (R01801, EC 2.7.8.5). Catalysed by CDP-diacylglycerol---glycerol-3-phosphate 3-phosphatidyltransferase: pgsA (KU46_762).
- Phosphatidylglycerol => 1,2-Diacyl-sn-glycerol + 1,2-Diacyl-sn-glycerol. Phosphatidylglycerol + H2O <=> 1,2-Diacyl-sn-glycerol + sn-Glycerol 3-phosphate (R02027, EC 3.1.4.3). Catalysed by phospholipase C: KU46_606.
- Phosphatidylglycerol => Cardiolipin. 2 Phosphatidylglycerol <=> Cardiolipin + Glycerol (R07390, EC 2.7.8.-). Catalysed by cardiolipin synthase A/B: cls (KU46_1561), cls (KU46_1562).
- CDP-diacylglycerol => Phosphatidylcholine. CDP-diacylglycerol + Choline <=> CMP + Phosphatidylcholine (R05794, EC 2.7.8.24). Catalysed by phosphatidylcholine synthase: KU46_108.

This pathway is Glycerophospholipid metabolism - Francisella philomiragia O#319-067.
KEGG pathway fpx00564
Class: Metabolism > Lipid metabolism

[Modules complete in this genome]
- Phosphatidylethanolamine (PE) biosynthesis, PA => PS => PE (M00093)
